unknown_taxon_SEED_model (freiburgermsu/CommScores): Fructose and mannose metabolism
Organism: an organism or community that the file does not name
10 reactions and 19 genes.
The model file names no subsystems; reactions are grouped by the subsystem or pathway that their identifiers have in BiGG, VMH, KEGG or MetaCyc, so a group may be only a fragment of its pathway.

reaction | equation | compartment | EC | gene rule | PMID
rxn01492_c0: ATP:D-fructose-1-phosphate 6-phosphotransferase | ATP + D-fructose-1-phosphate → ADP + H+ + D-fructose-1,6-bisphosphate | cytosol | 2.7.1.56 | PAr_S19_assembly.RAST.CDS.5568 or PAr_S19_assembly.RAST.CDS.5568_mRNA | -
rxn01870_c0: D-Fructose 1-phosphate D-glyceraldehyde-3-phosphate-lyase | D-fructose-1-phosphate ⇌ Glycerone-phosphate + D-Glyceraldehyde | cytosol | 4.1.2.13 | PAr_S19_assembly.RAST.CDS.1605 or PAr_S19_assembly.RAST.CDS.1605_mRNA | -
rxn01329_c0: D-Mannose 6-phosphate 1,6-phosphomutase | D-mannose-6-phosphate ⇌ D-Mannose1-phosphate | cytosol | 5.4.2.8 | PAr_S19_assembly.RAST.CDS.1304 or PAr_S19_assembly.RAST.CDS.1686 or PAr_S19_assembly.RAST.CDS.1686_mRNA | -
rxn00641_c0: GTP:alpha-D-mannose-1-phosphate guanylyltransferase | GTP + D-Mannose1-phosphate → PPi + GDP-mannose | cytosol | 2.7.7.13 | PAr_S19_assembly.RAST.CDS.1158 or PAr_S19_assembly.RAST.CDS.836 | -
rxn00642_c0: GDP mannose 4 6 hydro lyase GDP 4 dehydro 6 deoxy D mannose forming | GDP-mannose → H2O + GDP-4-dehydro-D-rhamnose | cytosol | 4.2.1.47 | PAr_S19_assembly.RAST.CDS.1159 or PAr_S19_assembly.RAST.CDS.1159_mRNA or PAr_S19_assembly.RAST.CDS.1160 or PAr_S19_assembly.RAST.CDS.1160_mRNA | -
rxn00638_c0: GDP-D-mannose:NAD+ 6-oxidoreductase | H2O + 2 NAD + GDP-mannose ⇌ 2 NADH + 3 H+ + GDP-D-mannuronate | cytosol | 1.1.1.132 | PAr_S19_assembly.RAST.CDS.825 or PAr_S19_assembly.RAST.CDS.825_mRNA | -
rxn00640_c0: GDP:D-mannose-1-phosphate guanylyltransferase | GDP + D-Mannose1-phosphate → Phosphate + GDP-mannose | cytosol | 2.7.7.22 | PAr_S19_assembly.RAST.CDS.1158 or PAr_S19_assembly.RAST.CDS.836 | -
rxn01560_c0: D-Mannitol-1-phosphate phosphohydrolase | H2O + D-mannitol-1-phosphate → Phosphate + D-Mannitol | cytosol | 3.1.3.22 | PAr_S19_assembly.RAST.CDS.2250 | -
rxn00629_c0: D-Mannitol:NAD+ 2-oxidoreductase | NAD + D-Mannitol ⇌ NADH + H+ + D-Fructose | cytosol | 1.1.1.11, 1.1.1.124, 1.1.1.138 | PAr_S19_assembly.RAST.CDS.3607 or PAr_S19_assembly.RAST.CDS.3607_mRNA | -
rxn00634_c0: D-Glucitol:NAD+ 2-oxidoreductase | NAD + Sorbitol → NADH + H+ + D-Fructose | cytosol | 1.1.1.124, 1.1.1.138, 1.1.1.14 | PAr_S19_assembly.RAST.CDS.3197 | -

Genes: PAr_S19_assembly.RAST.CDS.1159, PAr_S19_assembly.RAST.CDS.1159_mRNA, PAr_S19_assembly.RAST.CDS.1160, PAr_S19_assembly.RAST.CDS.1160_mRNA, PAr_S19_assembly.RAST.CDS.1158, PAr_S19_assembly.RAST.CDS.836, PAr_S19_assembly.RAST.CDS.5568, PAr_S19_assembly.RAST.CDS.5568_mRNA, PAr_S19_assembly.RAST.CDS.825, PAr_S19_assembly.RAST.CDS.825_mRNA, PAr_S19_assembly.RAST.CDS.1605, PAr_S19_assembly.RAST.CDS.1605_mRNA, PAr_S19_assembly.RAST.CDS.3607, PAr_S19_assembly.RAST.CDS.3607_mRNA, PAr_S19_assembly.RAST.CDS.1304, PAr_S19_assembly.RAST.CDS.1686, PAr_S19_assembly.RAST.CDS.1686_mRNA, PAr_S19_assembly.RAST.CDS.2250, PAr_S19_assembly.RAST.CDS.3197